One subsystem of 699246.3 (emmamglass/ProbioticsAndWomensHealth), a genome-scale metabolic model of Mageeibacillus indolicus UPII9-5: 13 reactions and 14 genes.
The model file names no subsystems; reactions are grouped by the subsystem or pathway that their identifiers have in BiGG, VMH, KEGG or MetaCyc, so a group may be only a fragment of its pathway.
Identifiers like clo:HMPREF0868_0758 are KEGG genes, often of other species, which seem to stand in for this genome's matching genes.

reaction | equation | compartment | EC | gene rule | PMID
Cdp-Diacylglycerol:L-Serine 3-Phosphatidyltransferase | L-Serine + CDP-diacylglycerol <=> ps_BS + CMP + H+ | cytosol | 2.7.8.8 | clo:HMPREF0868_0758 | -
L-Serine Ammonia-Lyase | L-Serine => Pyruvate + NH3 | cytosol | 4.2.1.13, 4.3.1.17, 4.3.1.19 | clo:HMPREF0868_0578 or clo:HMPREF0868_0579 | -
D-Serine Ammonia-Lyase | D-Serine => NH3 + Pyruvate | cytosol | 4.3.1.18 | clo:HMPREF0868_0667 | -
O-Phospho-L-homoserine phospho-lyase (adding water) | O-Phospho-L-homoserine + H2O => L-Threonine + Phosphate | cytosol | 4.2.3.1, 4.2.99.2 | clo:HMPREF0868_0499 | -
Threonine Aldolase | L-Threonine <=> Glycine + Acetaldehyde | cytosol | 4.1.2.5 | clo:HMPREF0868_0474 | -
Acetyl-Coa:Glycine C-Acetyltransferase | Acetyl-CoA + Glycine <=> L-2-Amino-acetoacetate + CoA | cytosol | 2.3.1.29 | clo:HMPREF0868_1615 | -
Rxn0-5234.M.Chlamyexp.L-Allo-Threonine | L-Allothreonine <=> Glycine + Acetaldehyde | cytosol | 4.1.2.48, 4.1.2.49, 4.1.2.5 | clo:HMPREF0868_0474 | -
5,10-Methylenetetrahydrofolate:glycine hydroxymethyltransferase | L-Serine + Tetrahydrofolate <=> H2O + Glycine + 5-10-Methylenetetrahydrofolate | cytosol | 2.1.2.1 | emt:CPZ25_004365 | -
R09800 | Ectoine + H2O <=> (2S)-2-acetamido-4-aminobutanoate | cytosol | 3.5.4.44 | bkw:BkAM31D_11445 | -
Creatine amidinohydrolase | Creatine + H2O => Urea + Sarcosine | cytosol | 3.5.3.3 | mamo:A6B35_32655 | -
SARCOX-RXN | H2O + O2 + Sarcosine => Formaldehyde + H2O2 + Glycine | cytosol | 1.5.3.1 | ctc:CTC_02435 | -
Aspartate Kinase | ATP + L-Aspartate <=> ADP + 4-Phospho-L-aspartate | cytosol | 2.7.2.4 | clo:HMPREF0868_0971 | -
Aspartate-Semialdehyde Dehydrogenase | 4-Phospho-L-aspartate + NADPH + H+ <=> L-Aspartate4-semialdehyde + NADP + Phosphate | cytosol | 1.2.1.11 | kci:CKCE_0405 or clo:HMPREF0868_0888 | -

Genes: clo:HMPREF0868_0758, clo:HMPREF0868_0578, clo:HMPREF0868_0579, clo:HMPREF0868_0667, clo:HMPREF0868_0499, bkw:BkAM31D_11445, clo:HMPREF0868_1615, mamo:A6B35_32655, kci:CKCE_0405, clo:HMPREF0868_0888, clo:HMPREF0868_0474, clo:HMPREF0868_0971, ctc:CTC_02435, emt:CPZ25_004365

Subsystem: Glycine, serine and threonine metabolism